Oxidative phosphorylation - Agrobacterium vitis VAR03-1
KEGG pathway avf00190
Organism: Agrobacterium vitis VAR03-1 (Prokaryotes > Bacteria > Alphaproteobacteria > Agrobacterium)
The steps and any description are KEGG's general ones. This genome's genes are matched to them by orthology.
Only part of this genome's gene assignments is listed here.
Class: Metabolism > Energy metabolism

[Reactions]
* Succinate + Quinone => Fumarate + Hydroquinone. Quinone + Succinate <=> Hydroquinone + Fumarate (R02164, EC 1.3.5.1). Catalysed by succinate dehydrogenase flavoprotein subunit: sdhA (RvVAR031_01600); succinate dehydrogenase iron-sulfur subunit: sdhB (RvVAR031_01590); succinate dehydrogenase membrane anchor subunit: sdhD (RvVAR031_01610).
* Ubiquinone + NADH + H+ => Ubiquinol + NAD+. Ubiquinone + NADH + H+ + 4 H+ <=> Ubiquinol + NAD+ + 4 H+ (R11945, EC 7.1.1.2). Catalysed by NADH-quinone oxidoreductase subunit A: nuoA2 (RvVAR031_16160); NADH-quinone oxidoreductase subunit B: nuoB (RvVAR031_16170); NADH-quinone oxidoreductase subunit C: nuoC (RvVAR031_16180); NADH-quinone oxidoreductase subunit D: nuoD (RvVAR031_16190); NADH-quinone oxidoreductase subunit E: RvVAR031_16210; NADH-quinone oxidoreductase subunit F: nuoF_2 (RvVAR031_16220); NADH-quinone oxidoreductase subunit G: nuoG (RvVAR031_16240); NADH-quinone oxidoreductase subunit H: nuoH2 (RvVAR031_16250); NADH-quinone oxidoreductase subunit I: nuoI (RvVAR031_16260); NADH-quinone oxidoreductase subunit J: nuoJ (RvVAR031_16270); NADH-quinone oxidoreductase subunit K: nuoK1 (RvVAR031_16280); NADH-quinone oxidoreductase subunit L: nuoL (RvVAR031_16290); NADH-quinone oxidoreductase subunit M: nuoM (RvVAR031_16300); NADH-quinone oxidoreductase subunit N: nuoN (RvVAR031_16310).

[Other genes on the map]
* fixN (RvVAR031_18620): cytochrome c oxidase, cbb3-type subunit I [K00404; EC 7.1.1.9]
* fixO (RvVAR031_18630): cytochrome c oxidase cbb3-type subunit II [K00405]
* fixP (RvVAR031_18650): cytochrome c oxidase cbb3-type subunit III [K00406]
* fixQ (RvVAR031_18640): cytochrome c oxidase cbb3-type subunit IV [K00407]
* fbcF3 (RvVAR031_25850): ubiquinol-cytochrome c reductase iron-sulfur subunit [K00411; EC 7.1.1.8]
* fbcB (RvVAR031_25840): ubiquinol-cytochrome c reductase cytochrome b subunit [K00412]
* fbcC (RvVAR031_25830): ubiquinol-cytochrome c reductase cytochrome c1 subunit [K00413]
* RvVAR031_29260: cytochrome ubiquinol oxidase subunit I [K00425; EC 7.1.1.7]
* RvVAR031_29250: ubiquinol oxidase subunit II, cyanide insensitive [K00426; EC 7.1.1.7]
* ppk (RvVAR031_15140): polyphosphate kinase [K00937; EC 2.7.4.1]
* ppa (RvVAR031_01780): inorganic pyrophosphatase [K01507; EC 3.6.1.1]
* atpB (RvVAR031_10290): F-type H+-transporting ATPase subunit a [K02108]
* atpF2 (RvVAR031_10310): F-type H+-transporting ATPase subunit b [K02109]
* atpF1 (RvVAR031_10320): F-type H+-transporting ATPase subunit b [K02109]
* RvVAR031_10300: F0F1 ATP synthase subunit C [K02110]
* atpA (RvVAR031_01400): ATP synthase subunit alpha [K02111; EC 7.1.2.2, 7.2.2.1]
* atpD (RvVAR031_01380): ATP synthase subunit beta [K02112; EC 7.1.2.2, 7.2.2.1]
* atpH (RvVAR031_01410): F-type H+-transporting ATPase subunit delta [K02113]
* atpC (RvVAR031_01370): F-type H+-transporting ATPase subunit epsilon [K02114]
* atpG (RvVAR031_01390): F-type H+-transporting ATPase subunit gamma [K02115]
* ctaB (RvVAR031_11200): protoheme IX farnesyltransferase [K02257; EC 2.5.1.141]
* ctaG (RvVAR031_11210): cytochrome c oxidase assembly protein subunit 11 [K02258]
* ctaA (RvVAR031_15890): heme A synthase [K02259; EC 1.17.99.9]
* coxA (RvVAR031_11190): cytochrome c oxidase subunit 1 [K02274; EC 7.1.1.9]
* coxB (RvVAR031_11180): cytochrome c oxidase subunit 2 [K02275; EC 7.1.1.9]
* RvVAR031_11220: cytochrome B562 [K02276; EC 7.1.1.9]
* cyoA (RvVAR031_36600): cytochrome ubiquinol oxidase subunit II [K02297; EC 7.1.1.3]
* cyoB (RvVAR031_36590): cytochrome ubiquinol oxidase subunit I [K02298; EC 7.1.1.3]
* cyoC (RvVAR031_36580): cytochrome o ubiquinol oxidase subunit III [K02299]
* cyoD (RvVAR031_36570): cytochrome o ubiquinol oxidase subunit IV [K02300]
* RvVAR031_09960: NADH dehydrogenase [K03885; EC 1.6.5.9]
* cycM (RvVAR031_04630): cytochrome c [K08738]
* RvVAR031_07710: polyphosphate kinase 2 [K22468; EC 2.7.4.34]

[Modules complete in this genome]
* Cytochrome c oxidase, cbb3-type (M00156)
* NADH:quinone oxidoreductase, prokaryotes (M00144)
* Succinate dehydrogenase, prokaryotes (M00149)
* Cytochrome bc1 complex respiratory unit (M00151)
* Cytochrome c oxidase, prokaryotes (M00155)
* Cytochrome o ubiquinol oxidase (M00417)
* F-type ATPase, prokaryotes and chloroplasts (M00157)
